AGORA2 Staphylococcus aureus subsp aureus 55 2053: Reactions with no subsystem
Organism: Staphylococcus aureus subsp aureus 55 2053
13 reactions and 19 genes.

1. ATP synthase (four protons for one ATP) (ATPS4), EC 3.6.3.14
   ADP [cytosol] + 4 H+ [extracellular space] + phosphate [cytosol] => ATP [cytosol] + H2O [cytosol] + 3 H+ [cytosol]
   Genes: SAAG_RS10645 and SAAG_RS10650 and unknown gene and SAAG_RS10655 and unknown gene and SAAG_RS10665 and unknown genes and SAAG_RS10660

2. cytochrome oxidase bd (ubiquinol-8: 2 protons) (CYTBD), EC 1.10.3.14
   2 H+ [cytosol] + 0.5 O2 [cytosol] + Ubiquinol-8 [cytosol] => H2O [cytosol] + 2 H+ [extracellular space] + Ubiquinone-8 [cytosol]
   Genes: 585143.3.1535.peg or 585143.3.1536.peg

3. hydrogenase (ubiquinone-8: 2 protons) (HYD1), EC 1.12.99.6
   Hydrogen [cytosol] + 2 H+ [cytosol] + Ubiquinone-8 [cytosol] => 2 H+ [extracellular space] + Ubiquinol-8 [cytosol]
   Genes: unknown genes and SAAG_RS04745 and unknown genes

4. NADH dehydrogenase (ubiquinone-8 ) (NADH5), EC 1.6.5.3
   H+ + NADH + Ubiquinone-8 => NAD+ + Ubiquinol-8  (cytosol)
   Genes: (SAAG_RS03960 or SAAG_RS03945) or SAAG_RS01920

5. Nitrate reductase (Ubiquinol-8) (NO3R1), EC 1.7.99.4
   2 H+ [cytosol] + Nitrate [cytosol] + Ubiquinol-8 [cytosol] => H2O [cytosol] + 2 H+ [extracellular space] + Nitrite [cytosol] + Ubiquinone-8 [cytosol]
   Genes: 585143.3.873_3.peg or 585143.3.874_4.peg or 585143.3.875_2.peg or 585143.3.876_1.peg

6. Cytochrome oxidase, proton pump (Menaquinol) (CYOmq), EC 1.10.3.12
   4 H+ [cytosol] + Menaquinol 8 [cytosol] + 0.5 O2 [cytosol] => H2O [cytosol] + 4 H+ [extracellular space] + Menaquinone 8 [cytosol]
   Genes: 585143.3.1507_10.peg or 585143.3.1508_9.peg or 585143.3.1509_11.peg or 585143.3.1510_12.peg

7. NADH dehydrogenase (menaquinone-8 & 0 protons) (NADH10), EC 1.6.5.3
   H+ + Menaquinone 8 + NADH => Menaquinol 8 + NAD+  (cytosol)
   Genes: (SAAG_RS03960 or SAAG_RS03945) or SAAG_RS01920

8. cytochrome oxidase bd (menaquinol-8: 2 protons) (CYTBD2), EC 1.10.3.12
   2 H+ [cytosol] + Menaquinol 8 [cytosol] + 0.5 O2 [cytosol] => H2O [cytosol] + 2 H+ [extracellular space] + Menaquinone 8 [cytosol]
   Genes: 585143.3.1535.peg or 585143.3.1536.peg

9. bio1
   0.0079397 10-Formyltetrahydrofolate + 0.0079397 2-Demethylmenaquinone 8 + 0.0079397 5-Methyltetrahydrofolate + 0.0079397 acyl carrier protein + 0.0018061 Peptidoglycan polymer (n subunits) + 0.0079397 Adenosylcobalamin + 0.0018061 Anteisoheptadecanoyllipoteichoic acid (n=24), linked, unsubstituted + 0.0018061 Anteisoheptadecanoyllipoteichoic acid (n=24), linked, N-acetyl-D-glucosamine + 0.0018061 Anteisoheptadecanoyllipoteichoic acid (n=24), linked, D-alanine substituted + 0.0018061 Anteisoheptadecanoyllipoteichoic acid (n=24), linked, glucose substituted + 0.26756 L-alanine + 0.0079397 S-Adenosyl-L-methionine + 0.1934 L-arginine + 0.14833 L-asparagine + 0.14833 L-aspartate + 41.2914 ATP + 0.0079397 calcium(2+) + 0.0079397 Chloride + 0.0085871 cardiolipin (tetraoctadecanoyl, n-C18:0) + 0.0085871 cardiolipin (14-methyl-hexadecanoyl, anteiso-C17) + 0.0085871 cardiolipin (15-methyl-hexadecanoyl, iso-C17) + 0.0079397 CoA + 0.0079397 Co2+ + 0.026124 CTP + 0.0079397 Cu2+ + 0.056954 L-cysteine + 0.018062 dATP + 0.008816 dCTP + 0.008816 dGTP + DNA replication + 0.018062 dTTP + 0.0079397 FAD + 0.0079397 Fe2+ + 0.0079397 Fe3+ + 0.261 L-glutamine + 0.261 L-glutamate + 0.40933 Glycine + 0.0018061 glycerol teichoic acid (n=45), linked, unsubstituted + 0.0018061 glycerol teichoic acid (n=45), linked, D-ala substituted + 0.0018061 glycerol teichoic acid (n=45), linked, glucose substituted + 0.0079397 Reduced glutathione + 0.042403 GTP + 41.257 H+ + 0.081948 L-histidine + 0.0018061 Isoheptadecanoyllipoteichoic acid (n=24), linked, unsubstituted + 0.0018061 Isoheptadecanoyllipoteichoic acid (n=24), linked, N-acetyl-D-glucosamine + 0.0018061 Isoheptadecanoyllipoteichoic acid (n=24), linked, D-alanine substituted + 0.0018061 Isoheptadecanoyllipoteichoic acid (n=24), linked, glucose substituted + 0.27043 L-isoleucine + 0.0079397 potassium + 0.34746 L-leucine + 0.3237 L-lysine + 0.1135 L-methionine + 0.0079397 magnesium + 0.0079397 Mn2+ + 0.0079397 Menaquinone 8 + 0.0079397 NAD+ + 0.0079397 NADP+ + 0.0085871 phosphatidylethanolamine (dioctadecanoyl, n-C18:0) + 0.0085871 Phosphatidylethanolamine (14-methyl-hexadecanoyl, anteiso-C17) + 0.0085871 Phosphatidylethanolamine (15-methyl-hexadecanoyl, iso-C17) + 0.0085871 Phosphatidylglycerol (dioctadecanoyl, n-C18:0) + 0.0085871 Phosphatidylglycerol (14-methyl-hexadecanoyl, anteiso-C17) + 0.0085871 Phosphatidylglycerol (15-methyl-hexadecanoyl, iso-C17) + 0.17619 L-phenylalanine + 0.0079397 Protoheme + 0.16103 L-proline + Protein biosynthesis + 0.0079397 Putrescine + 0.0079397 Pyridoxal 5-phosphate + 0.0079397 Ubiquinone-8 + 0.0079397 Riboflavin + RNA transcription + 0.21675 L-serine + 0.0079397 Siroheme + 0.0079397 sulfate + 0.0079397 Spermidine + 0.0018061 Stearoyllipoteichoic acid (n=24), linked, unsubstituted + 0.0018061 Stearoyllipoteichoic acid (n=24), linked, N-acetyl-D-glucosamine + 0.0018061 Stearoyllipoteichoic acid (n=24), linked, D-alanine substituted + 0.0018061 Stearoyllipoteichoic acid (n=24), linked, glucose substituted + 0.0018061 minor teichoic acid (acetylgalactosamine glucose phosphate, n=30) + 0.001806 teichuronic acid (GlcA + GalNac, 45 repeating unit) + 0.0079397 5,6,7,8-Tetrahydrofolate + 0.0079397 Thiamine diphosphate + 0.18684 L-threonine + 0.054496 L-tryptophan + 0.11104 L-tyrosine + 0.0018061 Undecaprenyl diphosphate + 0.001806 UDP-D-glucuronate + 0.028225 UTP + 0.30772 L-valine + 0.0079397 Zinc => 0.0072242 Peptidoglycan polymer (n-1 subunits) + 41.257 ADP + 0.0079397 apoprotein + Produced biomass + 0.0079397 Cobinamide + 0.0079397 5,6-Dimethylbenzimidazole + 45.354 H2O + 41.2491 phosphate + 0.1849 Diphosphate  (cytosol)

10. Nitrate reductase (Menaquinol-8) (NO3R2), EC 1.7.99.4
   2 H+ [cytosol] + Menaquinol 8 [cytosol] + Nitrate [cytosol] => H2O [cytosol] + 2 H+ [extracellular space] + Menaquinone 8 [cytosol] + Nitrite [cytosol]
   Genes: 585143.3.873_3.peg or 585143.3.874_4.peg or 585143.3.875_2.peg or 585143.3.876_1.peg

11. Trimethylamine N-oxide reductase (menaquinol 8) (TMAOR1), EC 1.6.6.9
   H+ + Menaquinol 8 + Trimethylamine N-oxide => H2O + Menaquinone 8 + trimethylamine  (cytosol)

12. NADH dehydrogenase (demethylmenaquinone-8 & 0 protons) (NADH9), EC 1.6.5.3
   2-Demethylmenaquinone 8 + H+ + NADH => 2-Demethylmenaquinol 8 + NAD+  (cytosol)
   Genes: (SAAG_RS03960 or SAAG_RS03945) or SAAG_RS01920

13. Trimethylamine N-oxide reductase (demethylmenaquinol 8) (TMAOR2), EC 1.6.6.9
   2-Demethylmenaquinol 8 + H+ + Trimethylamine N-oxide => 2-Demethylmenaquinone 8 + H2O + trimethylamine  (cytosol)

Genes: SAAG_RS10645, SAAG_RS10650, SAAG_RS10655, SAAG_RS10665, SAAG_RS10660, 585143.3.1507_10.peg, 585143.3.1508_9.peg, 585143.3.1509_11.peg, 585143.3.1510_12.peg, 585143.3.1535.peg, 585143.3.1536.peg, SAAG_RS04745, SAAG_RS03960, SAAG_RS03945, SAAG_RS01920, 585143.3.873_3.peg, 585143.3.874_4.peg, 585143.3.875_2.peg, 585143.3.876_1.peg